bin_197 (David-Lee86/min-com-choc): Reactions with no subsystem (part 2 of 4)
Organism: an organism or community that the file does not name
685 reactions and 459 genes.

180. RXN-19552
   S-(4-hydroxy-3-methylbutan-2-yl)-L-cysteine + H2O => 2-methyl-3-sulfanylbutan-1-ol + pyruvate + ammonium  (cytosol)
   Genes: (bin_197_contig2_257703_258848_+) or (bin_197_contig7_329242_330318_-) or (bin_197_contig7_208604_209800_-)

181. rhomboid protease
   H2O + type-1 transmembrane proteins => cleaved type-1 transmembrane proteins  (cytosol)
   Genes: bin_197_contig3_76540_77232_+

182. RXN-19551
   S-(4-hydroxy-3-methylbutan-2-yl)-L-cysteine => 2-aminoprop-2-enoate + 2-methyl-3-sulfanylbutan-1-ol  (cytosol)

183. RXN0-6372
   D-glucono-1,5-lactone [extracellular] + 2 e- [cytosol] + 2 H+ [extracellular] => D-glucopyranose [extracellular]

184. Adenosine 3',5'-phosphate 5'-nucleotidohydrolase
   a nucleoside cyclic 3',5'-monophosphate + H2O => a nucleoside 5'-monophosphate + H+  (cytosol)
   Genes: (bin_197_contig7_652237_652590_-) or (bin_197_contig7_652602_653108_-)

185. Maltose-6'-phosphate 6-phosphoglucohydrolase
   α-maltose 6'-phosphate + H2O => D-glucopyranose + D-glucopyranose 6-phosphate  (cytosol)
   Genes: (bin_197_contig2_594592_595923_+) or (bin_197_contig2_589556_590899_+)

186. D-Glucose-6-phosphate phosphohydrolase
   D-glucopyranose 6-phosphate + H2O => D-glucopyranose + phosphate  (cytosol)

187. RXN-16998
   α-D-glucose 1,6-bisphosphate + a phosphoglucomutase <=> D-glucopyranose 6-phosphate + a phosphorylated phosphoglucomutase  (cytosol)

188. RXN-16997
   a phosphorylated phosphoglucomutase + α-D-glucopyranose 1-phosphate <=> α-D-glucose 1,6-bisphosphate + a phosphoglucomutase  (cytosol)

189. N-Acetyl-D-galactosamine 6-phosphate amidohydrolase
   H2O + N-acetyl-D-galactosamine 6-phosphate <=> D-galactosamine 6-phosphate + acetate  (cytosol)
   Genes: (bin_197_contig2_842013_843704_+) or (bin_197_contig5_28775_29911_+)

190. RXN-22319
   acetic acid <=> acetate + H+  (cytosol)

191. N6-Acetyl-LL-2,6-diaminoheptanedioate amidohydrolase
   H2O + N-acetyl-L,L-2,6-diaminopimelate <=> L,L-diaminopimelate + acetate  (cytosol)
   Genes: bin_197_contig6_23787_24941_-

192. chitooligosaccharide deacetylase
   N,N'-diacetylchitobiose 6'-phosphate + H2O <=> N-monoacetylchitobiose 6'-phosphate + acetate  (cytosol)
   Genes: bin_197_contig5_276972_277730_+

193. Acetyl-CoA:citrate CoA-transferase
   acetyl-CoA + citrate <=> acetate + (3S)-citryl-CoA  (cytosol)
   Genes: bin_197_contig1_143484_145022_+

194. (3S)-Citryl-CoA oxaloacetate-lyase
   (3S)-citryl-CoA <=> oxaloacetate + acetyl-CoA  (cytosol)
   Genes: bin_197_contig1_142580_143494_+

195. acetyl-CoA:phosphinothricin N-acetyltransferase
   L-phosphinothricin + acetyl-CoA => H+ + CoA + N-acetylphosphinothricin  (cytosol)
   Genes: bin_197_contig7_593230_593727_-

196. acetyl-CoA:demethylphosphinothricin N-acetyltransferase
   demethyl-L-phosphinothricin + acetyl-CoA => H+ + N-acetyldemethyl-L-phosphinothricin + CoA  (cytosol)
   Genes: bin_197_contig7_593230_593727_-

197. acetyl-CoA:beta-D-galactoside 6-acetyltransferase
   a β-D-galactoside + acetyl-CoA <=> a 6-acetyl-β-D-galactoside + CoA  (cytosol)
   Genes: (bin_197_contig2_138253_138564_+) or (bin_197_contig2_137948_138211_+)

198. Acetyl-CoA:L-2,3,4,5-tetrahydrodipicolinate N2-acetyltransferase
   acetyl-CoA + (S)-2,3,4,5-tetrahydrodipicolinate + H2O <=> CoA + L-2-acetamido-6-oxoheptanedioate  (cytosol)
   Genes: bin_197_contig6_24959_25669_-

199. Acetyl-CoA:carbon-dioxide ligase (ADP-forming)
   ATP + acetyl-CoA + hydrogencarbonate => ADP + phosphate + malonyl-CoA + H+  (cytosol)
   Genes: (bin_197_contig5_55181_55480_+) or (bin_197_contig5_57016_57786_+) or (bin_197_contig5_56220_57023_+) or (bin_197_contig5_54903_55157_+) or (bin_197_contig5_55477_56223_+)

200. Acetyl-CoA:acetyl-CoA C-acetyltransferase
   2 acetyl-CoA <=> acetoacetyl-CoA + CoA  (cytosol)
   Genes: bin_197_contig2_95208_96482_-

201. RXN-20155
   a [protein] S-acetyl-L-cysteine + acetyl-CoA <=> acetoacetyl-CoA + a [protein]-L-cysteine  (cytosol)

202. RXN-20154
   acetyl-CoA + a [protein]-L-cysteine <=> a [protein] S-acetyl-L-cysteine + CoA  (cytosol)

203. RXN-17824
   an O4-methylthymine in DNA + a [protein]-L-cysteine <=> a thymine in DNA + a [protein]-S-methyl-L-cysteine  (cytosol)
   Genes: bin_197_contig7_302791_303291_+

204. 6-O-methylguanine-DNA methyltransferase
   an O6-methylguanine in DNA + a [protein]-L-cysteine => a guanine in DNA + a [protein]-S-methyl-L-cysteine  (cytosol)
   Genes: bin_197_contig7_302791_303291_+

205. Acetyl-CoA:acetyl-CoA C-acetyltransferase
   butanoyl-CoA + acetyl-CoA <=> 3-oxohexanoyl-CoA + CoA  (cytosol)
   Genes: bin_197_contig2_95208_96482_-

206. Acetyl-CoA:maltose O-acetyltransferase
   maltose + acetyl-CoA => 6-O-acetyl-α-D-glucopyranosyl-(1→4)-D-glucose + CoA  (cytosol)
   Genes: (bin_197_contig2_649323_649892_+) or (bin_197_contig7_217309_217911_-) or (bin_197_contig7_49356_49784_-) or (bin_197_contig7_314789_315472_-) or (bin_197_contig2_138253_138564_+) or (bin_197_contig2_137948_138211_+) or (bin_197_contig7_534534_534989_-) or (bin_197_contig7_325378_325947_-)

207. acetyl-CoA:ribosomal-protein-L-alanine N-acetyltransferase
   acetyl-CoA + an N-terminal L-alanyl-[S18 protein of 30S ribosome] => an N-terminal N-acetyl-L-alanyl-[S18 protein of 30S ribosome] + CoA + H+  (cytosol)
   Genes: (bin_197_contig7_294110_294727_-) or (bin_197_contig1_64180_64725_+) or (bin_197_contig5_112845_113423_+) or (bin_197_contig7_346812_347339_-) or (bin_197_contig5_113416_113871_+)

208. RXN-18434
   an N-terminal L-alanyl-[S5 protein of 30S ribosome] + acetyl-CoA => an N-terminal N-acetyl-L-alanyl-[S5 protein of 30S ribosome] + CoA + H+  (cytosol)
   Genes: (bin_197_contig5_113416_113871_+) or (bin_197_contig1_64180_64725_+) or (bin_197_contig5_112845_113423_+) or (bin_197_contig7_346812_347339_-)

209. RXN0-6948
   L-methionine + acetyl-CoA => N-acetyl-L-methionine + CoA + H+  (cytosol)
   Genes: bin_197_contig2_28257_29471_-

210. RXN-12561
   propanoyl-CoA + acetyl-CoA <=> 3-oxopentanoyl-CoA + CoA  (cytosol)
   Genes: bin_197_contig2_95208_96482_-

211. Oxaloacetate carboxy-lyase
   oxaloacetate + H+ => pyruvate + CO2  (cytosol)

212. (S)-Malate:NADP+ oxidoreductase
   (S)-malate + NADP+ <=> H+ + NADPH + oxaloacetate  (cytosol)

213. RXN-18212
   L-djenkolate + H2O => S-(sulfanylmethyl)-L-cysteine + pyruvate + ammonium  (cytosol)
   Genes: (bin_197_contig2_257703_258848_+) or (bin_197_contig7_329242_330318_-) or (bin_197_contig7_208604_209800_-)

214. RXN-19582
   L-djenkolate => S-(sulfanylmethyl)-L-cysteine + 2-aminoprop-2-enoate  (cytosol)

215. ampicillinase
   a β-lactam + H2O => a substituted β-amino acid + H+  (cytosol)
   Genes: (bin_197_contig6_101047_102177_-) or (bin_197_contig2_74568_75392_-)

216. 5-methyluridine54 tRNA methyltransferase
   S-adenosyl-L-methionine + a uracil54 in tRNA => a 5-methyluracil54 in tRNA + S-adenosyl-L-homocysteine + H+  (cytosol)
   Genes: bin_197_contig7_630627_632072_+

217. RXN-19558
   S-(4-oxo-2-methylpentan-2-yl)-L-cysteine + H2O => 4-methyl-4-sulfanylpentan-2-one + pyruvate + ammonium  (cytosol)
   Genes: (bin_197_contig2_257703_258848_+) or (bin_197_contig7_329242_330318_-) or (bin_197_contig7_208604_209800_-)

218. RXN-19557
   S-(4-oxo-2-methylpentan-2-yl)-L-cysteine => 2-aminoprop-2-enoate + 4-methyl-4-sulfanylpentan-2-one  (cytosol)

219. 16S rRNA (guanine527-N7)-methyltransferase
   S-adenosyl-L-methionine + a guanine527 in 16S rRNA => S-adenosyl-L-homocysteine + an N7-methylguanine527 in 16S rRNA  (cytosol)
   Genes: bin_197_contig7_605779_606513_-

220. RXN-17875
   an N-terminal-L-methionyl-glycyl-[protein] + H2O => an N-terminal glycyl-[protein] + L-methionine  (cytosol)
   Genes: bin_197_contig2_255377_256168_+

221. RXN0-7187
   L-methionine + hydrogen peroxide => L-methionine-(S)-S-oxide + H2O  (cytosol)

222. RXN0-7188
   L-methionine + hydrogen peroxide => L-methionine-(R)-S-oxide + H2O  (cytosol)

223. L-methionine S-oxide reductase (H2O2)
   L-methionine + hydrogen peroxide => L-methionine S-oxide + H2O  (cytosol)

224. cis-cyclopropane-Δ19-37-hydroxy-38-methyl-C57:1-[acp] synthase
   S-adenosyl-L-methionine + a cis-delta19-37-methoxy-38-methyl-C57:1-[acp] => a cis-methoxy-C59-meroacyl-[acp] + S-adenosyl-L-homocysteine + H+  (cytosol)
   Genes: bin_197_contig7_585132_586325_+

225. RXN-7421
   S-adenosyl-L-methionine + a [phospholipid]-oleate => a [phospholipid]-9,10-methyleneoctadecanoate + S-adenosyl-L-homocysteine + H+  (cytosol)
   Genes: bin_197_contig7_585132_586325_+

226. rxn11040
   D-gluconate 6-phosphate + NAD+ <=> D-ribulose 5-phosphate + CO2 + NADH  (cytosol)
   Genes: bin_197_contig3_44044_45480_+

227. RXN1G01-65
   S-adenosyl-L-methionine + a [phospholipid]-palmitoleate => a [phospholipid]-8-(2-hexylcyclopropyl)octanoate + S-adenosyl-L-homocysteine + H+  (cytosol)
   Genes: bin_197_contig7_585132_586325_+

228. RXN-17878
   an N-terminal-L-methionyl-L-valyl-[protein] + H2O => an N-terminal L-valyl-[protein] + L-methionine  (cytosol)
   Genes: bin_197_contig2_255377_256168_+

229. cis-Δ21-39-hydroxy-40-methyl-C59:1-[acp] reductase
   S-adenosyl-L-methionine + a cis-delta21-39-oxo-40-methyl-C59:1-[acp] => a cis-keto-C60-meroacyl-[acp] + S-adenosyl-L-homocysteine + H+  (cytosol)
   Genes: bin_197_contig7_585132_586325_+

230. RXN-14808
   aldehydo-L-arabinose <=> L-Arabinose  (cytosol)

231. NADPH2:quinone reductase
   NADPH + 2 a quinone + H+ => NADP+ + 2 a semiquinone  (cytosol)
   Genes: (bin_197_contig6_106485_107513_-) or (bin_197_contig3_29832_30863_-)

232. RXN-17874
   an N-terminal-L-methionyl-L-cysteinyl-[protein] + H2O => an N-terminal L-cysteinyl-[protein] + L-methionine  (cytosol)
   Genes: bin_197_contig2_255377_256168_+

233. RXN-17881
   an N-terminal L-cysteinyl-[protein] + hydrogen peroxide => an N-terminal 3-sulfeno-L-alanyl-[protein] + H2O  (cytosol)

234. RXN-17882
   an N-terminal 3-sulfeno-L-alanyl-[protein] + hydrogen peroxide => an N-terminal 3-sulfino-L-alanyl-[protein] + H2O  (cytosol)

235. RXN-17883
   an N-terminal 3-sulfino-L-alanyl-[protein] + hydrogen peroxide => an N-terminal 3-sulfo-L-alanyl-[protein] + H2O + H+  (cytosol)

236. RXN-14501
   aldehydo-D-mannose => β-D-mannopyranose  (cytosol)

237. RXN-17877
   an N-terminal-L-methionyl-L-threonyl-[protein] + H2O => an N-terminal L-threonyl-[protein] + L-methionine  (cytosol)
   Genes: bin_197_contig2_255377_256168_+

238. RXN-20457
   NADPH + H2O => (S)-NADPHX  (cytosol)

239. L-homocysteine hydrogen-sulfide-lyase
   L-homocysteine => hydrogen sulfide + (2Z)-2-aminobut-2-enoate + H+  (cytosol)

240. RXN-15121
   (2Z)-2-aminobut-2-enoate => 2-iminobutanoate  (cytosol)

241. RXN-15123
   2-iminobutanoate + H2O + H+ => 2-oxobutanoate + ammonium  (cytosol)

242. RXN-22388
   dihydrogen phosphate <=> phosphate + H+  (cytosol)

243. RXN-17873
   an N-terminal-L-methionyl-L-alanyl-[protein] + H2O => an N-terminal L-alanyl-[protein] + L-methionine  (cytosol)
   Genes: bin_197_contig2_255377_256168_+

244. L-methionine aminopeptidase
   a peptide with an N-terminal L-methionine + H2O => L-methionine + a peptide  (cytosol)
   Genes: bin_197_contig2_255377_256168_+

245. RXN0-4401
   NADH + H2O <=> AMP + reduced β-nicotinamide D-ribonucleotide + 2 H+  (cytosol)
   Genes: bin_197_contig7_553005_553829_-

246. RXN-17876
   an N-terminal-L-methionyl-L-seryl-[protein] + H2O => an N-terminal L-seryl-[protein] + L-methionine  (cytosol)
   Genes: bin_197_contig2_255377_256168_+

247. ABC-11-RXN.cp
   ATP [cytosol] + a ferric hydroxamate complex [extracellular] + H2O [cytosol] => ADP [cytosol] + phosphate [cytosol] + a ferric hydroxamate complex [cytosol] + H+ [cytosol]
   Genes: bin_197_contig7_529066_529860_+

248. 1,2-alpha-D-mannosidase
   an α-D-mannoside + H2O => α-D-mannopyranose + a non glycosylated sugar acceptor  (cytosol)
   Genes: bin_197_contig2_579713_582412_+

249. ABC-10-RXN.cp
   ATP [cytosol] + iron(III)-enterobactin complex [extracellular] + H2O [cytosol] => ADP [cytosol] + phosphate [cytosol] + iron(III)-enterobactin complex [cytosol] + H+ [cytosol]
   Genes: bin_197_contig7_529066_529860_+

250. RXN-18913
   α-D-Man-(1→2)-α-D-Man-(1→2)-α-D-Man-(1→3)-[α-D-Man-(1→2)-α-D-Man-(1→3)-[α-D-Man-(1→2)-α-D-Man-(1→6)]-α-D-Man-(1→6)]-β-D-Man-(1→4)-β-D-GlcNAc-(1→4)-α-D-glucosaminylamine + 8 H2O => β-1,4-D-mannopyranosyl-β-1,4-N-acetyl-D-glucosaminyl-β-1,4-N-acetyl-D-glucosaminylamine + 8 α-D-mannopyranose  (cytosol)
   Genes: bin_197_contig2_579713_582412_+

251. 4-Nitrophenyl phosphate phosphohydrolase
   4-nitrophenyl phosphate + H2O => 4-nitrophenol + phosphate + H+  (cytosol)
   Genes: (bin_197_contig6_3569_4027_-) or (bin_197_contig6_3393_3617_-)

252. RXN-16250
   p-nitrophenyl-α-L-rhamnopyranoside + H2O <=> 4-nitrophenol + β-L-rhamnopyranose + H+  (cytosol)
   Genes: (bin_197_contig2_741289_743247_+) or (bin_197_contig2_738331_739917_+)

253. RXN-16248
   naringin + H2O <=> prunin + β-L-rhamnopyranose  (cytosol)
   Genes: (bin_197_contig2_741289_743247_+) or (bin_197_contig2_738331_739917_+)

254. RXN-16249
   hesperidin + H2O <=> hesperitin-7-O-β-D-glucoside + β-L-rhamnopyranose  (cytosol)
   Genes: (bin_197_contig2_741289_743247_+) or (bin_197_contig2_738331_739917_+)

255. RXN-18435
   a 7,8-dihydro-8-oxoguanine in DNA + H2O => 7,8-dihydro-8-oxoguanine + a 5'-phospho-[DNA] + a [DNA]-nucleotide-3'-phosphate + 4-oxo-2-pentenal + 2 H+  (cytosol)
   Genes: (bin_197_contig3_19603_20247_+) or (bin_197_contig3_19424_19627_+)

256. DNA joinase
   a [DNA]-3'-hydroxyl + a 5'-phospho-[DNA] + NAD+ => a deoxyribonucleic acid + AMP + β-nicotinamide D-ribonucleotide + H+  (cytosol)
   Genes: bin_197_contig1_181554_183593_+

257. RXN-17918
   a [DNA ligase]-N6-(5'-adenylyl)-L-lysine + a 5'-phospho-[DNA] + 2 H+ => an adenosine-5'-diphospho-5'-[DNA] + a [DNA ligase]-L-lysine  (cytosol)

258. RXN-17919
   an adenosine-5'-diphospho-5'-[DNA] + a [DNA]-3'-hydroxyl => a deoxyribonucleic acid + AMP + H+  (cytosol)

259. RXN-17920
   NAD+ + a [DNA ligase]-L-lysine => a [DNA ligase]-N6-(5'-adenylyl)-L-lysine + β-nicotinamide D-ribonucleotide + 2 H+  (cytosol)

260. Fe(III)dicitrate-ABC transport
   ATP [cytosol] + iron(III) dicitrate [extracellular] + H2O [cytosol] => ADP [cytosol] + phosphate [cytosol] + iron(III) dicitrate [cytosol] + H+ [cytosol]
   Genes: bin_197_contig7_529066_529860_+

261. RXN-14900
   2-O-(α-D-mannosyl)-D-glycerate + H2O => D-glycerate + α-D-mannopyranose  (cytosol)
   Genes: (bin_197_contig2_579713_582412_+) or (bin_197_contig7_635782_638298_-) or (bin_197_contig2_689125_691701_+)

262. (S)-2-hydroxy-acid oxidase
   dioxygen + an (S)-2-hydroxycarboxylate => hydrogen peroxide + a 2-oxo carboxylate  (cytosol)
   Genes: bin_197_contig2_228828_230237_-

263. RXN-13329
   H+ + 2-iminoacetate + H2O => glyoxylate + ammonium  (cytosol)

264. Fe3+-ABC transport
   Fe3+ [extracellular] + ATP [cytosol] + H2O [cytosol] => Fe3+ [cytosol] + ADP [cytosol] + phosphate [cytosol] + H+ [cytosol]
   Genes: bin_197_contig2_196850_197947_+

265. 2,6-diamino-4-hydroxy-5(N-methyl)formamidopyrimidine-DNA glycosylase
   a ring-opened 7-methylguanine in DNA + H2O => 2,6-diamino-4-hydroxy-5-(N-methyl)formamidopyrimidine + a 5'-phospho-[DNA] + a [DNA]-nucleotide-3'-phosphate + 4-oxo-2-pentenal + 2 H+  (cytosol)
   Genes: (bin_197_contig3_19603_20247_+) or (bin_197_contig3_19424_19627_+)

266. 3-methyladenine DNA glycosylase I
   an N3-methyladenine in DNA + H2O => a DNA containing an apurinic/apyrimidinic site + 3-methyladenine  (cytosol)
   Genes: (bin_197_contig7_689284_689811_-) or (bin_197_contig7_449640_450284_+) or (bin_197_contig2_221740_222333_-)

267. AP endonuclease class I
   a DNA containing an apurinic/apyrimidinic site => a DNA with 3'-terminal unsaturated sugar + a 5'-phospho-[DNA] + H+  (cytosol)
   Genes: (bin_197_contig3_19603_20247_+) or (bin_197_contig7_314001_314651_-) or (bin_197_contig3_19424_19627_+)

268. RXN-9359
   all-trans-undecaprenyl diphosphate + 1,4-dihydroxy-2-naphthoate + H+ => demethylmenaquinol-11 + diphosphate + CO2  (cytosol)
   Genes: (bin_197_contig1_173155_174069_+) or (bin_197_contig3_49889_50854_+)

269. cis-3,4-leucopelargonidin:NADP+ 4-oxidoreductase
   (2R,3S,4S)-leucopelargonidin + NADP+ <=> (+)-dihydrokaempferol + NADPH + H+  (cytosol)
   Genes: bin_197_contig7_521027_522064_+

270. RXN-18031
   carbonic acid <=> hydrogencarbonate + H+  (cytosol)

271. carbamoyl-phosphate synthase (ammonia)
   2 ATP + hydrogencarbonate + ammonium => 2 ADP + phosphate + carbamoyl phosphate + 2 H+  (cytosol)
   Genes: (bin_197_contig7_165980_166582_-) or (bin_197_contig7_165687_165923_-) or (bin_197_contig7_163408_165624_-)

272. RXN-17753
   carbamoyl phosphate => cyanate + phosphate + H+  (cytosol)

273. RXN-16909
   hydrogencarbonate + ATP => carboxyphosphate + ADP  (cytosol)

274. RXN-16910
   carboxyphosphate + ammonium => carbamate + phosphate + 2 H+  (cytosol)

275. RXN-22736
   carboxyphosphate + ammonia => carbamate + phosphate + H+  (cytosol)

276. carbamoyl-phosphate synthase (ammonia)
   2 ATP + hydrogencarbonate + ammonia => 2 ADP + phosphate + carbamoyl phosphate + H+  (cytosol)
   Genes: (bin_197_contig7_165980_166582_-) or (bin_197_contig7_165687_165923_-) or (bin_197_contig7_163408_165624_-)

277. RXN-18032
   hydrogencarbonate <=> carbonate + H+  (cytosol)

278. Carbonic acid hydro-lyase
   hydrogencarbonate + H+ <=> CO2 + H2O  (cytosol)
   Genes: bin_197_contig7_197538_198173_+

279. RXN-22591
   a peptidoglycan + H2O => a peptidoglycan with N-acetyl-β-D-glucosamine at the reducing end + a peptidoglycan with N-acetylmuramoyl-pentapeptide at the non-reducing end  (cytosol)
   Genes: bin_197_contig2_561244_563094_+

280. leucodelphinidin:NADP+ 4-oxidoreductase
   (2R,3S,4S)-leucodelphinidin + NADP+ <=> (+)-dihydromyricetin + NADPH + 2 H+  (cytosol)
   Genes: bin_197_contig7_521027_522064_+

281. RXN-16427
   MoO2-molybdopterin cofactor + ATP + H+ => adenylyl molybdenum cofactor + diphosphate  (cytosol)
   Genes: bin_197_contig3_1891_2460_-

282. RXN-22612
   a peptidoglycan (L. plantarum) + H2O => a peptidoglycan with N-acetyl-β-D-glucosamine at the reducing end (L. plantarum) + a peptidoglycan with N-acetylmuramoyl-pentadepsipeptide at the non-reducing end (L. plantarum)  (cytosol)
   Genes: bin_197_contig2_561244_563094_+

283. leucocyanidin:NADP+ 4-oxidoreductase
   (2R,3S,4S)-leucocyanidin + NADP+ <=> (+)-taxifolin + NADPH + 2 H+  (cytosol)
   Genes: bin_197_contig7_521027_522064_+

284. RXN-11811
   ammonia + H+ <=> ammonium  (cytosol)

285. RXN-14409
   aldehydo-D-galactose <=> Galactose  (cytosol)

286. Xanthosine-5'-phosphate:ammonia ligase (AMP-forming)
   XMP + ammonia + ATP <=> GMP + AMP + diphosphate + H+  (cytosol)

287. NADH:guanosine-5'-phosphate oxidoreductase(deaminating)
   GMP + NADPH + 2 H+ => IMP + ammonium + NADP+  (cytosol)
   Genes: bin_197_contig7_668841_669818_+

288. RXN-14812
   keto-D-fructose 6-phosphate <=> β-D-fructofuranose 6-phosphate  (cytosol)

289. RXN-14290
   dATP + 2 hydroxyl radical => 2-hydroxy-dATP + H2O  (cytosol)

290. RXN-21432
   N-acetyl-β-D-glucosaminyl-(1 → 4)-N-acetyl-β-D-muramate + H2O => N-acetyl-β-D-glucosamine + N-acetyl-D-muramate  (cytosol)
   Genes: bin_197_contig2_561244_563094_+

291. RXN-17678
   a (2R,3R)-dihydroflavonol + NADPH + H+ => a (2R,3S,4S)-leucoanthocyanidin + NADP+  (cytosol)
   Genes: bin_197_contig7_521027_522064_+

292. alpha-D-galactosyl-(1->4)-beta-D-galactosyl-(1->4)-beta-D-glucosyl-(1&harr,1)-ceramide galactohydrolase
   a globotriosylceramide + H2O => a lactosylceramide + Galactose  (cytosol)
   Genes: (bin_197_contig2_724239_726455_+) or (bin_197_contig2_325120_327279_+)

293. R03634
   stachyose + H2O => raffinose + α-D-galactopyranose  (cytosol)
   Genes: (bin_197_contig2_325120_327279_+) or (bin_197_contig2_724239_726455_+)

294. RXN-22738
   α-D-galactopyranose <=> D-Tagatose  (cytosol)
   Genes: bin_197_contig2_647827_649251_+

295. RXN-14500
   aldehydo-D-mannose <=> D-Mannose  (cytosol)

296. ATP:acetate phosphotransferase
   propanoate + ATP <=> propanoyl phosphate + ADP  (cytosol)
   Genes: (bin_197_contig2_205698_206918_-) or (bin_197_contig2_295559_296746_-) or (bin_197_contig6_9116_10330_-)

297. RXN-17830
   p-nitrophenyl-α-D-galactopyranoside + H2O => Galactose + 4-nitrophenol + H+  (cytosol)
   Genes: (bin_197_contig2_325120_327279_+) or (bin_197_contig2_724239_726455_+)

298. RXN-19022
   γ-L-glutamyl 5-phosphate => 5-oxo-L-proline + phosphate + H+  (cytosol)

299. nucleoside monophosphate kinase
   GTP + AMP <=> GDP + ADP  (cytosol)
   Genes: (bin_197_contig5_100945_101622_+) or (bin_197_contig1_101679_102338_+) or (bin_197_contig3_104551_105177_+)

300. alpha-D-galactosidase
   an α-D-galactoside + H2O => α-D-galactopyranose + a non galactosylated galactose acceptor  (cytosol)
   Genes: (bin_197_contig2_325120_327279_+) or (bin_197_contig2_724239_726455_+)

301. 3.2.1.52-RXN
   an N-acetyl-β-D-hexosaminide + H2O => an N-acetyl-β-D-hexosamine + an alcohol  (cytosol)
   Genes: bin_197_contig2_561244_563094_+

302. Putrescine-ABC transport
   ATP [cytosol] + putrescine [extracellular] + H2O [cytosol] => ADP [cytosol] + phosphate [cytosol] + putrescine [cytosol] + H+ [cytosol]
   Genes: bin_197_contig2_196850_197947_+

303. RXN-16765
   NADPH => 1,2-dihydro-β-NADP  (cytosol)

304. Spermidine-ABC transport
   ATP [cytosol] + spermidine [extracellular] + H2O [cytosol] => ADP [cytosol] + phosphate [cytosol] + spermidine [cytosol] + H+ [cytosol]
   Genes: bin_197_contig2_196850_197947_+

305. MJ0883 (gene name)
   S-adenosyl-L-methionine + a guanine37 in tRNA => an N1-methylguanine37 in tRNA + S-adenosyl-L-homocysteine + H+  (cytosol)
   Genes: bin_197_contig3_132722_133219_+

306. RXN-8182
   glutarate semialdehyde + NADP+ + H2O <=> glutarate + NADPH + 2 H+  (cytosol)
   Genes: (bin_197_contig7_513877_514059_+) or (bin_197_contig7_512648_513787_+)

307. RXN-22605
   (S)-lactate + H+ => (S)-lactic acid  (cytosol)

308. LacR
   (R)-lactic acid <=> (S)-lactic acid  (cytosol)

309. RXN0-5267.cp
   4 H+ [extracellular] => 4 H+ [cytosol]

310. RXN1YI0-21
   dioxygen [extracellular] + 4 H+ [extracellular] + 4 e- [cytosol] => 2 H2O [extracellular]

311. ATP phosphohydrolase (polyamine-importing)
   a polyamine [extracellular] + H2O [cytosol] + ATP [cytosol] => a polyamine [cytosol] + phosphate [cytosol] + ADP [cytosol] + H+ [cytosol]
   Genes: bin_197_contig2_196850_197947_+

312. Inosine ribohydrolase
   inosine + H2O => D-ribofuranose + hypoxanthine  (cytosol)

313. RXN-14882
   aldehydo-D-ribose <=> D-ribofuranose  (cytosol)

314. GTP phosphohydrolase (vesicle-releasing)
   GTP + H2O => H+ + GDP + phosphate  (cytosol)
   Genes: bin_197_contig3_129869_131323_+

315. RXN0-1241
   S-adenosyl-L-methionine + a [release factor]-L-glutamine => a [release factor]-N5-methyl-L-glutamine + S-adenosyl-L-homocysteine + H+  (cytosol)
   Genes: bin_197_contig6_131554_132378_-

316. RXN-12753
   NADH + H2O => (S)-NADHX  (cytosol)

317. RXN-15710
   β-D-allopyranose <=> β-D-allofuranose  (cytosol)
   Genes: bin_197_contig2_547324_547719_+

318. RXN-16953
   5-(hydroxymethyl)-2-methylphenol + NAD+ <=> 3-hydroxy-4-methylbenzaldehyde + H+ + NADH  (cytosol)
   Genes: bin_197_contig7_476613_477734_-

319. 4-Methylbenzyl alcohol:NAD+ oxidoreductase
   4-methylbenzyl alcohol + NAD+ <=> H+ + 4-methylbenzaldehyde + NADH  (cytosol)
   Genes: bin_197_contig7_476613_477734_-

320. aryl-alcohol dehydrogenase
   an aromatic primary alcohol + NAD+ => an aromatic aldehyde + NADH + H+  (cytosol)
   Genes: bin_197_contig7_476613_477734_-

321. 2',3'-cyclic-nucleotide 3'-phosphodiesterase
   cytidine 2',3'-cyclic monophosphate + H2O => H+ + cytidine 2'-monophosphate  (cytosol)
   Genes: (bin_197_contig6_55422_55904_-) or (bin_197_contig6_55916_56227_-)

322. propanal dehydrogenase (acetylating)
   1-propanal + CoA + NAD+ <=> propanoyl-CoA + NADH + H+  (cytosol)
   Genes: (bin_197_contig2_190058_191059_+) or (bin_197_contig2_191056_191268_+)

323. 2',3'-cyclic-nucleotide 3'-phosphodiesterase
   adenosine 2',3'-cyclic monophosphate + H2O => H+ + adenosine 2'-monophosphate  (cytosol)
   Genes: (bin_197_contig6_55422_55904_-) or (bin_197_contig6_55916_56227_-)

324. Acetoacetate carboxy-lyase
   acetoacetate + H+ <=> acetone + CO2  (cytosol)
   Genes: bin_197_contig2_448304_449149_-

325. 3-chlorobenzyl alcohol dehydrogenase
   3-chlorobenzyl alcohol + NAD+ <=> H+ + 3-chlorobenzaldehyde + NADH  (cytosol)
   Genes: bin_197_contig7_476613_477734_-

326. 2',3'-cyclic-nucleotide 3'-phosphodiesterase
   a ribonucleoside 2',3'-cyclic phosphate + H2O => a ribonucleoside 2'-phosphate + H+  (cytosol)
   Genes: (bin_197_contig6_55422_55904_-) or (bin_197_contig6_55916_56227_-)

327. 2',3'-cyclic-nucleotide 3'-phosphodiesterase
   guanosine 2',3'-cyclic monophosphate + H2O => H+ + guanosine 2'-monophosphate  (cytosol)
   Genes: (bin_197_contig6_55422_55904_-) or (bin_197_contig6_55916_56227_-)

328. 2',3'-cyclic-nucleotide 3'-phosphodiesterase
   uridine 2'3'-cyclic monophosphate + H2O => H+ + uridine 2'-monophosphate  (cytosol)
   Genes: (bin_197_contig6_55422_55904_-) or (bin_197_contig6_55916_56227_-)

329. Benzyl alcohol dehydrogenase
   3-methylbenzyl alcohol + NAD+ <=> H+ + 3-methylbenzaldehyde + NADH  (cytosol)
   Genes: bin_197_contig7_476613_477734_-

330. RXN-15728
   (R)-lactaldehyde + CoA + NAD+ <=> (R)-lactoyl-CoA + NADH + H+  (cytosol)
   Genes: (bin_197_contig2_191056_191268_+) or (bin_197_contig2_190058_191059_+)

331. RXN-16954
   3-(hydroxymethyl)-5-methylphenol + NAD+ <=> 3-hydroxy-5-methylbenzaldehyde + H+ + NADH  (cytosol)
   Genes: bin_197_contig7_476613_477734_-

332. Escherichia coli leader peptidase
   a peptide with a leader sequence + H2O => a peptide + a leader sequence  (cytosol)
   Genes: (bin_197_contig7_316309_316932_+) or (bin_197_contig2_533334_533921_+) or (bin_197_contig7_315602_316219_+)

333. 3-hydroxybenzyl-alcohol dehydrogenase (NAD+)
   3-hydroxybenzyl alcohol + NAD+ <=> 3-hydroxybenzaldehyde + NADH + H+  (cytosol)
   Genes: bin_197_contig7_476613_477734_-

334. RXN-21219
   bleomycin B2 + H2O => deamido-bleomycin B2 + ammonium  (cytosol)
   Genes: (bin_197_contig5_63903_64190_-) or (bin_197_contig2_534149_535465_+) or (bin_197_contig5_64151_65233_-)

335. Benzyl alcohol:NAD+ oxidoreductase
   benzyl alcohol + NAD+ <=> H+ + benzaldehyde + NADH  (cytosol)
   Genes: bin_197_contig7_476613_477734_-

336. RXN-22623
   benzyl alcohol + NADP+ <=> benzaldehyde + NADPH + H+  (cytosol)
   Genes: (bin_197_contig2_302204_303382_+) or (bin_197_contig1_37969_38973_-)

337. 3-HYDROXYISOBUTYRATE-DEHYDROGENASE-RXN
   (S)-3-hydroxy-isobutanoate + NAD+ <=> H+ + NADH + (S)-methylmalonate-semialdehyde  (cytosol)
   Genes: bin_197_contig7_47425_48285_-

338. RXN-14056
   (R)-methylmalonate-semialdehyde <=> (S)-methylmalonate-semialdehyde  (cytosol)

339. RXN-21220
   bleomycin A2 + H2O => deamido-bleomycin A2 + ammonium  (cytosol)
   Genes: (bin_197_contig5_63903_64190_-) or (bin_197_contig2_534149_535465_+) or (bin_197_contig5_64151_65233_-)

340. RXN-21601
   MoO2-molybdopterin cofactor + molybdopterin + 2 GTP + 3 H+ => bis(guanylyl molybdopterin) cofactor + 2 diphosphate + H2O  (cytosol)
   Genes: bin_197_contig3_1891_2460_-

341. aminopeptidase C (Lactococcus lactis) [4]
   a bleomycin + H2O => a deamido-bleomycin + ammonium  (cytosol)
   Genes: (bin_197_contig5_63903_64190_-) or (bin_197_contig2_534149_535465_+) or (bin_197_contig5_64151_65233_-)

342. propane-1,3-diol:NAD+ 1-oxidoreductase
   NAD+ + 1,3-propanediol <=> H+ + NADH + 3-hydroxypropanal  (cytosol)
   Genes: bin_197_contig7_474231_475403_+

343. RXN-20079
   3-hydroxypropanal + H2O => 3-hydroxypropanal hydrate  (cytosol)

344. RXN-20077
   2 3-hydroxypropanal => 3-hydroxypropanal dimer  (cytosol)

345. dGTPase
   H2O + dGTP => H+ + triphosphate + 2'-deoxyguanosine  (cytosol)
   Genes: bin_197_contig2_68494_69846_+

346. modification methylase
   S-adenosyl-L-methionine + an adenine in DNA => S-adenosyl-L-homocysteine + an N6-methyladenine in DNA + H+  (cytosol)
   Genes: bin_197_contig6_10342_11292_-

347. SrtA
   H2O + a protein with LPXTG motif + a pentaglycine cross-bridge of peptidoglycan => a protein with LPXT carboxyl end attached to a pentaglycine cross-bridge of peptidoglycan + a peptide with an N-terminal glycine  (cytosol)
   Genes: bin_197_contig2_51819_52358_-

348. (R)-20-hydroxysteroid dehydrogenase
   androstan-3α,17β-diol + NAD+ => 5-dihydrotestosterone + NADH + H+  (cytosol)
   Genes: bin_197_contig7_459641_460396_+

349. ADAR1
   H+ + an adenine34 in tRNA + H2O => a hypoxanthine 34 in tRNAs + ammonium  (cytosol)
   Genes: bin_197_contig5_91337_91843_+

350. NADH:hydrogen-peroxide oxidoreductase
   H+ + hydrogen peroxide + NADH => 2 H2O + NAD+  (cytosol)
   Genes: bin_197_contig7_44872_46227_+

351. 16S rRNA (guanine1207-N2)-methyltransferase
   S-adenosyl-L-methionine + a guanine1207 in 16S rRNA => S-adenosyl-L-homocysteine + an N2-methylguanine1207 in 16S rRNA + H+  (cytosol)
   Genes: bin_197_contig5_90726_91334_+

352. 16S rRNA (cytosine967-C5)-methyltransferase
   S-adenosyl-L-methionine + a cytosine967 in 16S rRNA => a 5-methylcytosine967 in 16S rRNA + S-adenosyl-L-homocysteine + H+  (cytosol)
   Genes: bin_197_contig3_110188_111588_+

353. pyrimidine phosphatase
   5-amino-6-(5-phospho-D-ribitylamino)uracil + H2O <=> 5-amino-6-(D-ribitylamino)uracil + phosphate  (cytosol)
   Genes: (bin_197_contig7_351954_352748_-) or (bin_197_contig2_135995_136786_+)

354. 2-Oxosuccinamate amidohydrolase
   2-oxosuccinamate + H2O => oxaloacetate + ammonium  (cytosol)
   Genes: bin_197_contig2_108570_109382_-

355. amino-acid racemase
   L-leucine <=> D-leucine  (cytosol)
   Genes: (bin_197_contig6_27607_28218_-) or (bin_197_contig6_27380_27595_-)

356. R-enzyme
   pullulan + H2O => maltotriose  (cytosol)
   Genes: (bin_197_contig2_487341_487562_-) or (bin_197_contig2_487577_489157_-)

357. Maltodextrin glucosidase (maltotriose)
   maltotriose + H2O => maltose + D-glucopyranose  (cytosol)
   Genes: (bin_197_contig2_318728_320404_-) or (bin_197_contig2_487577_489157_-) or (bin_197_contig2_487341_487562_-) or (bin_197_contig2_313818_315491_-) or (bin_197_contig2_584846_586522_+) or (bin_197_contig2_341736_343409_-) or (bin_197_contig2_667841_670141_-) or (bin_197_contig7_624898_626565_-)

358. alpha-D-Glucoside glucohydrolase
   maltose + H2O => 2 D-glucopyranose  (cytosol)
   Genes: (bin_197_contig2_318728_320404_-) or (bin_197_contig2_487577_489157_-) or (bin_197_contig2_487341_487562_-) or (bin_197_contig2_313818_315491_-) or (bin_197_contig2_584846_586522_+) or (bin_197_contig2_341736_343409_-) or (bin_197_contig2_667841_670141_-) or (bin_197_contig7_624898_626565_-)

359. amino-acid racemase
   an L-amino acid <=> a D-amino acid  (cytosol)
   Genes: (bin_197_contig6_27607_28218_-) or (bin_197_contig6_27380_27595_-)

360. 6-Methylsalicylate carboxy-lyase
   H+ + 6-methylsalicylate <=> CO2 + 3-methylphenol  (cytosol)
   Genes: bin_197_contig7_399239_400246_-

361. RXN-9231
   H+ + 4-hydroxy-3-decaprenylbenzoate <=> 2-decaprenylphenol + CO2  (cytosol)
   Genes: bin_197_contig7_385610_387091_-

362. RXN0-6370
   nitrate [extracellular] + 2 e- [cytosol] + 2 H+ [extracellular] => nitrite [extracellular] + H2O [extracellular]

363. 23S rRNA (pseudouridine1915-N3)-methyltransferase
   S-adenosyl-L-methionine + a pseudouridine1915 in 23S rRNA => S-adenosyl-L-homocysteine + an N3-methylpseudouridine1915 in 23S rRNA + H+  (cytosol)
   Genes: bin_197_contig2_472211_472690_-

364. RXN-9223
   H+ + 4-hydroxy-3-heptaprenylbenzoate <=> 2-heptaprenylphenol + CO2  (cytosol)
   Genes: bin_197_contig7_385610_387091_-

365. Cytidine-5'-monophosphate phosphoribo(deoxyribo)hydrolase
   CMP + H2O => cytosine + D-ribofuranose 5-phosphate  (cytosol)
   Genes: bin_197_contig5_86275_86850_-

366. UDP-N-acetylmuramoyl-L-alanyl-D-glutamyl-L-lysine:alanyl-D-alanine
   UDP-N-acetyl-α-D-muramoyl-L-alanyl-γ-D-glutamyl-L-lysine + D-alanyl-D-alanine + ATP => H+ + UDP-N-acetyl-α-D-muramoyl-L-alanyl-γ-D-glutamyl-L-lysyl-D-alanyl-D-alanine + phosphate + ADP  (cytosol)
   Genes: bin_197_contig2_47616_49022_-